One subsystem of blankName (saracardoso/Metabolic_Models), a genome-scale metabolic model of Homo sapiens: 4034 reactions and 586 genes (part 13 of 21).

2341. MAR09791
   physeteric acid [lysosome] → physeteric acid [cytosol] Closed in the default model.

2342. MAR00211
   ATP [cytosol] + H2O [cytosol] + physeteric acid [cytosol] → ADP [cytosol] + H+ [cytosol] + physeteric acid [extracellular] + Pi [cytosol]
   Genes: ABCA1

2343. MAR00208
   physeteric acid [extracellular] → physeteric acid [cytosol]
   Genes: SLC27A6 or FABP3 or SLC27A1 or CD36 or SLC27A3 or FABP2 or FABP1 or FABP7 or FABP5 or SLC27A4 or FABP6 or FABP4 or FABP12 or FABP9 Closed in the default model.

2344. MAR09792
   stearate [lysosome] → stearate [cytosol] Closed in the default model.

2345. MAR00253
   ATP [cytosol] + H2O [cytosol] + stearate [cytosol] → ADP [cytosol] + H+ [cytosol] + Pi [cytosol] + stearate [extracellular]
   Genes: ABCA1
   Evidence: PMID 16858612 Closed in the default model.

2346. MAR00248
   stearate [extracellular] → stearate [cytosol]
   Genes: SLC27A6 or FABP3 or SLC27A1 or CD36 or SLC27A3 or FABP2 or FABP1 or FABP7 or FABP5 or SLC27A4 or FABP6 or FABP4 or FABP12 or FABP9
   Evidence: PMID 12883891, 12856180, 11023036, 1554704, 18021224, 4553030, 793184, 8725559, 8781017, 12739169 Closed in the default model.

2347. MAR08941, EC 6.2.1.-
   Na+ [extracellular] + stearate [extracellular] → Na+ [cytosol] + stearate [cytosol]
   Genes: SLC27A6 or SLC27A1 or SLC27A3 or SLC27A4

2348. Uptake of Octadecanoate (N-C18:0)
   ATP [cytosol] + CoA [cytosol] + stearate [extracellular] → AMP [cytosol] + PPi [cytosol] + stearoyl-CoA [cytosol]
   Evidence: PMID 10518211, 20086080, 12856180, 26635907 Closed in the default model.

2349. Fatty Acid Intracellular Transport, EC 2.4.99.7
   stearoyl-CoA [cytosol] → stearoyl-CoA [peroxisome] Closed in the default model.

2350. Transport of Stearoyl Coenzyme A from Cytosol to Peroxisomes
   ATP [cytosol] + H2O [cytosol] + stearoyl-CoA [cytosol] → ADP [cytosol] + H+ [cytosol] + Pi [cytosol] + stearoyl-CoA [peroxisome]
   Genes: ABCD1 Closed in the default model.

2351. MAR09793
   stearidonic acid [lysosome] → stearidonic acid [cytosol]
   Genes: SLC27A5 Closed in the default model.

2352. MAR00355
   ATP [cytosol] + H2O [cytosol] + stearidonic acid [cytosol] → ADP [cytosol] + H+ [cytosol] + Pi [cytosol] + stearidonic acid [extracellular]
   Genes: ABCA1 Closed in the default model.

2353. MAR00352
   stearidonic acid [extracellular] → stearidonic acid [cytosol]
   Genes: SLC27A6 or FABP3 or SLC27A1 or CD36 or SLC27A3 or FABP2 or FABP1 or FABP7 or FABP5 or SLC27A4 or FABP6 or FABP4 or FABP12 or FABP9

2354. MAR09794
   tricosanoic acid [lysosome] → tricosanoic acid [cytosol] Closed in the default model.

2355. MAR00329
   ATP [cytosol] + H2O [cytosol] + tricosanoic acid [cytosol] → ADP [cytosol] + H+ [cytosol] + Pi [cytosol] + tricosanoic acid [extracellular]
   Genes: ABCA1 Closed in the default model.

2356. MAR00326
   tricosanoic acid [extracellular] → tricosanoic acid [cytosol]
   Genes: SLC27A6 or FABP3 or SLC27A1 or CD36 or SLC27A3 or FABP2 or FABP1 or FABP7 or FABP5 or SLC27A4 or FABP6 or FABP4 or FABP12 or FABP9

2357. MAR09795
   tridecylic acid [lysosome] → tridecylic acid [cytosol] Closed in the default model.

2358. MAR00194
   ATP [cytosol] + H2O [cytosol] + tridecylic acid [cytosol] → ADP [cytosol] + H+ [cytosol] + Pi [cytosol] + tridecylic acid [extracellular]
   Genes: ABCA1 Closed in the default model.

2359. MAR00191
   tridecylic acid [extracellular] → tridecylic acid [cytosol]
   Genes: SLC27A6 or FABP3 or SLC27A1 or CD36 or SLC27A3 or FABP2 or FABP1 or FABP7 or FABP5 or SLC27A4 or FABP6 or FABP4 or FABP12 or FABP9

2360. MAR09796
   ximenic acid [lysosome] → ximenic acid [cytosol] Closed in the default model.

2361. MAR00347
   ATP [cytosol] + H2O [cytosol] + ximenic acid [cytosol] → ADP [cytosol] + H+ [cytosol] + Pi [cytosol] + ximenic acid [extracellular]
   Genes: ABCA1 Closed in the default model.

2362. MAR00344
   ximenic acid [extracellular] → ximenic acid [cytosol]
   Genes: SLC27A6 or FABP3 or SLC27A1 or CD36 or SLC27A3 or FABP2 or FABP1 or FABP7 or FABP5 or SLC27A4 or FABP6 or FABP4 or FABP12 or FABP9

2363. MAR00731
   ceramide pool [cytosol] → ceramide pool [Golgi apparatus]
   Genes: CERT1

2364. MAR00732
   CoA [cytosol] ⇌ CoA [Golgi apparatus]

2365. MAR00918
   UDP-galactose [cytosol] + UMP [Golgi apparatus] ⇌ UDP-galactose [Golgi apparatus] + UMP [cytosol]
   Genes: SLC35A3 or SLC35D2 or SLC35B4 or SLC35D2-HSD17B3

2366. MAR07715
   UMP [cytosol] → UMP [lysosome] Closed in the default model.

2367. MAR07204
   UDP-glucuronate [cytosol] + UMP [Golgi apparatus] ⇌ UDP-glucuronate [Golgi apparatus] + UMP [cytosol]

2368. MAR07433
   UDP-N-acetyl-D-galactosamine [cytosol] + UMP [Golgi apparatus] ⇌ UDP-N-acetyl-D-galactosamine [Golgi apparatus] + UMP [cytosol]
   Genes: SLC35A2

2369. MAR07434
   UDP-N-acetylglucosamine [cytosol] + UMP [Golgi apparatus] ⇌ UDP-N-acetylglucosamine [Golgi apparatus] + UMP [cytosol]
   Genes: SLC35D2 or SLC35D2-HSD17B3

2370. MAR04879
   UDP-glucose [cytosol] + UMP [endoplasmic reticulum] ⇌ UDP-glucose [endoplasmic reticulum] + UMP [cytosol]
   Evidence: PMID 9759482

2371. MAR04880
   UDP-glucuronate [cytosol] + UMP [endoplasmic reticulum] ⇌ UDP-glucuronate [endoplasmic reticulum] + UMP [cytosol]
   Genes: SLC35D1
   Evidence: PMID 9759482

2372. MAR08859
   UMP [cytosol] → UMP [endoplasmic reticulum] Closed in the default model.

2373. MAR04881
   UDP-N-acetylglucosamine [cytosol] + UMP [endoplasmic reticulum] → UDP-N-acetylglucosamine [endoplasmic reticulum] + UMP [cytosol]
   Genes: SLC35D2 or SLC35D2-HSD17B3
   Evidence: PMID 12759756, 17466261, 9759482

2374. MAR06385
   UDP-galactose [cytosol] + UMP [endoplasmic reticulum] → UDP-galactose [endoplasmic reticulum] + UMP [cytosol]
   Genes: SLC35A2
   Evidence: PMID 12759756

2375. MAR04892
   H2O [cytosol] ⇌ H2O [Golgi apparatus]

2376. MAR04955
   disialyl-T antigen [Golgi apparatus] → disialyl-T antigen [cytosol] Closed in the default model.

2377. MAR07173
   disialyl-T antigen [cytosol] → disialyl-T antigen [extracellular] Closed in the default model.

2378. MAR07201
   Xyl-L-Ser-[protein] [endoplasmic reticulum] → Xyl-L-Ser-[protein] [Golgi apparatus]

2379. MAR07431
   [protein]-L-serine [cytosol] → [protein]-L-serine [Golgi apparatus] Closed in the default model.

2380. MAR07437
   sialyl-Tn antigen [Golgi apparatus] → sialyl-Tn antigen [cytosol] Closed in the default model.

2381. MAR07184
   sialyl-Tn antigen [cytosol] → sialyl-Tn antigen [extracellular] Closed in the default model.

2382. MAR07693
   CMP [Golgi apparatus] + CMP-N-acetylneuraminate [cytosol] ⇌ CMP [cytosol] + CMP-N-acetylneuraminate [Golgi apparatus]
   Genes: SLC35A1

2383. MAR07740
   PAPS [cytosol] ⇌ PAPS [Golgi apparatus]
   Genes: SLC35B2

2384. MAR07743
   GDP [cytosol] + H+ [cytosol] ⇌ GDP [Golgi apparatus] + H+ [Golgi apparatus]
   Genes: KPNA6 or XPO7 or XPO6

2385. MAR07793
   H+ [cytosol] ⇌ H+ [Golgi apparatus]

2386. MAR08084
   cGMP [cytosol] → cGMP [Golgi apparatus] Closed in the default model.

2387. MAR08086
   cAMP [cytosol] → cAMP [Golgi apparatus] Closed in the default model.

2388. MAR08153
   gal-glcnac-gal-globoside [cytosol] → gal-glcnac-gal-globoside [Golgi apparatus] Closed in the default model.

2389. MAR08157
   sialyl(1,3)-sialyl(2,6)-galactosylgloboside [cytosol] → sialyl(1,3)-sialyl(2,6)-galactosylgloboside [Golgi apparatus] Closed in the default model.

2390. MAR08160
   sialyl(2,3)-sialyl(2,6)-galactosylgloboside [cytosol] → sialyl(2,3)-sialyl(2,6)-galactosylgloboside [Golgi apparatus] Closed in the default model.

2391. MAR08163
   disialylgalactosylgloboside [cytosol] ⇌ disialylgalactosylgloboside [Golgi apparatus]

2392. MAR08195
   beta-GalNAc-globoside [cytosol] → beta-GalNAc-globoside [Golgi apparatus] Closed in the default model.

2393. MAR08199
   alpha-GalNAc-globoside [cytosol] ⇌ alpha-GalNAc-globoside [Golgi apparatus]

2394. MAR08205
   D-galactosyl-N-acylsphingosine [cytosol] ⇌ D-galactosyl-N-acylsphingosine [Golgi apparatus]

2395. MAR08207
   sulfatide galactocerebroside [cytosol] ⇌ sulfatide galactocerebroside [Golgi apparatus]

2396. MAR08213
   digalactosylceramidesulfate [cytosol] → digalactosylceramidesulfate [Golgi apparatus] Closed in the default model.

2397. MAR08215
   digalactosylceramide [cytosol] → digalactosylceramide [Golgi apparatus] Closed in the default model.

2398. MAR08222
   fucosyl-galactosylgloboside [cytosol] → fucosyl-galactosylgloboside [Golgi apparatus] Closed in the default model.

2399. MAR08230
   9-O-acetylated-GD3 [cytosol] ⇌ 9-O-acetylated-GD3 [Golgi apparatus]

2400. MAR08232
   9-O-acetylated-GT3 [cytosol] ⇌ 9-O-acetylated-GT3 [Golgi apparatus]

2401. MAR08241
   SM pool [cytosol] ⇌ SM pool [Golgi apparatus]

2402. Vesicle Transport of Sphingomyelin from Golgi to Extracellular
   SM pool [Golgi apparatus] → SM pool [extracellular]

2403. Endocytosis of Sphingomyelin
   ATP [lysosome] + H2O [lysosome] + SM pool [extracellular] → ADP [lysosome] + H+ [lysosome] + Pi [lysosome] + SM pool [lysosome] Closed in the default model.

2404. MAR08252
   galgalgalthcrm heparan sulfate [cytosol] → galgalgalthcrm heparan sulfate [Golgi apparatus] Closed in the default model.

2405. MAR08265
   fucacgalfucgalacglcgalgluside heparan sulfate [cytosol] → fucacgalfucgalacglcgalgluside heparan sulfate [Golgi apparatus] Closed in the default model.

2406. MAR08269
   fucgalfucgalacglcgalgluside heparan sulfate [cytosol] → fucgalfucgalacglcgalgluside heparan sulfate [Golgi apparatus] Closed in the default model.

2407. MAR08272
   glycolipid [cytosol] → glycolipid [Golgi apparatus] Closed in the default model.

2408. MAR08282
   galfuc12gal14acglcgalgluside heparan sulfate [cytosol] → galfuc12gal14acglcgalgluside heparan sulfate [Golgi apparatus] Closed in the default model.

2409. MAR08289
   type III A glycolipid [cytosol] → type III A glycolipid [Golgi apparatus] Closed in the default model.

2410. MAR08296
   type IIIAb [cytosol] → type IIIAb [Golgi apparatus] Closed in the default model.

2411. MAR08299
   galfucgalacglcgal14acglcgalgluside heparan sulfate [cytosol] → galfucgalacglcgal14acglcgalgluside heparan sulfate [Golgi apparatus] Closed in the default model.

2412. Blood Group Intracellular Transport, EC 3.2.1.23
   galfucgalacglcgal14acglcgalgluside heparan sulfate [Golgi apparatus] → G00083 [cytosol] Closed in the default model.

2413. MAR09646
   G00083 [cytosol] → G00083 [extracellular] Closed in the default model.

2414. MAR08303
   galgalfucfucgalacglcgalacglcgal14acglcgalgluside heparan sulfate [cytosol] → galgalfucfucgalacglcgalacglcgal14acglcgalgluside heparan sulfate [Golgi apparatus] Closed in the default model.

2415. MAR08310
   fucfucfucgalacglc13galacglcgal14acglcgalgluside heparan sulfate [cytosol] ⇌ fucfucfucgalacglc13galacglcgal14acglcgalgluside heparan sulfate [Golgi apparatus]

2416. MAR08312
   fucfuc132galacglcgal14acglcgalgluside heparan sulfate [cytosol] → fucfuc132galacglcgal14acglcgalgluside heparan sulfate [Golgi apparatus] Closed in the default model.

2417. MAR08314
   fucfucfucgalacglcgal14acglcgalgluside heparan sulfate [cytosol] → fucfucfucgalacglcgal14acglcgalgluside heparan sulfate [Golgi apparatus] Closed in the default model.

2418. MAR08320
   IV3Neu5Ac,III4Fuc-Lc4Cer [cytosol] ⇌ IV3Neu5Ac,III4Fuc-Lc4Cer [Golgi apparatus]

2419. MAR08323
   lacto-N-fucopentaosyl-III-ceramide [cytosol] → lacto-N-fucopentaosyl-III-ceramide [Golgi apparatus] Closed in the default model.

2420. MAR08328
   3,8-LD1 [cytosol] → 3,8-LD1 [Golgi apparatus] Closed in the default model.

2421. MAR08335
   III3Fuc-nLc6Cer [cytosol] → III3Fuc-nLc6Cer [Golgi apparatus] Closed in the default model.

2422. MAR08338
   VI3NeuAc-nLc6Cer [cytosol] → VI3NeuAc-nLc6Cer [Golgi apparatus] Closed in the default model.

2423. MAR08793
   PAP [Golgi apparatus] → PAP [cytosol]

2424. MAR08834
   Pi [Golgi apparatus] → Pi [cytosol]

2425. MAR08874
   IV3NeuAc,III3Fuc-nLc4Cer [cytosol] → IV3NeuAc,III3Fuc-nLc4Cer [Golgi apparatus] Closed in the default model.

2426. MAR08880
   GD1beta [cytosol] → GD1beta [Golgi apparatus] Closed in the default model.

2427. MAR08882
   GD1c [cytosol] ⇌ GD1c [Golgi apparatus]

2428. MAR08895
   GP1calpha [cytosol] ⇌ GP1calpha [Golgi apparatus]

2429. MAR08897
   GP1c [cytosol] → GP1c [Golgi apparatus] Closed in the default model.

2430. MAR08900
   GQ1balpha [cytosol] ⇌ GQ1balpha [Golgi apparatus]

2431. MAR08902
   GQ1b [cytosol] → GQ1b [Golgi apparatus] Closed in the default model.

2432. MAR08904
   GT1a [cytosol] → GT1a [Golgi apparatus] Closed in the default model.

2433. MAR08920
   mannose [Golgi apparatus] → mannose [cytosol]

2434. MAR09665
   AMP [Golgi apparatus] → AMP [cytosol] Closed in the default model.

2435. MAR09666
   phosphatidate-LD-PC pool [Golgi apparatus] → phosphatidate-LD-PC pool [cytosol] Closed in the default model.

2436. phosphatidate-LD-PC pool transport(Cytosol to Mitochondria)
   phosphatidate-LD-PC pool [cytosol] → phosphatidate-LD-PC pool [mitochondria] Closed in the default model.

2437. MAR09667
   n5m2masn [Golgi apparatus] → n5m2masn [cytosol] Closed in the default model.

2438. MAR09648
   n5m2masn [cytosol] → n5m2masn [extracellular] Closed in the default model.

2439. MAR09668
   glcnac-alpha-1,4-core 2 [Golgi apparatus] → glcnac-alpha-1,4-core 2 [cytosol] Closed in the default model.

2440. MAR09655
   glcnac-alpha-1,4-core 2 [cytosol] → glcnac-alpha-1,4-core 2 [extracellular] Closed in the default model.

2441. MAR09669
   core 5 [Golgi apparatus] → core 5 [cytosol] Closed in the default model.

2442. MAR09660
   core 5 [cytosol] → core 5 [extracellular] Closed in the default model.

2443. MAR09670
   core 7 [Golgi apparatus] → core 7 [cytosol] Closed in the default model.

2444. MAR09661
   core 7 [cytosol] → core 7 [extracellular] Closed in the default model.

2445. MAR09671
   core 8 [Golgi apparatus] → core 8 [cytosol] Closed in the default model.

2446. MAR09662
   core 8 [cytosol] → core 8 [extracellular] Closed in the default model.

2447. MAR07182
   G00032 [Golgi apparatus] → G00032 [extracellular]

2448. MAR07330
   G00022 [Golgi apparatus] → G00022 [extracellular] Closed in the default model.

2449. MAR07307
   (alpha-D-mannosyl)8-beta-D-mannosyl-diacetylchitobiosyl-L-asparagine (protein) [endoplasmic reticulum] → (alpha-D-mannosyl)8-beta-D-mannosyl-diacetylchitobiosyl-L-asparagine (protein) [Golgi apparatus] Closed in the default model.

2450. MAR01809
   5beta-cholestan-3alpha,7alpha,12alpha-triol [cytosol] ⇌ 5beta-cholestan-3alpha,7alpha,12alpha-triol [endoplasmic reticulum]

2451. MAR00730
   ceramide pool [cytosol] → ceramide pool [endoplasmic reticulum]
   Genes: VAPA or CERT1 or VAPB or CSNK1G2 or PPM1L or PRKD1
   Evidence: PMID 10856719 Closed in the default model.

2452. MAR00768
   glucosylceramide pool [cytosol] → glucosylceramide pool [endoplasmic reticulum]
   Genes: CERT1
   Evidence: PMID 10856719

2453. MAR00966
   5(S)-HETE [cytosol] → 5(S)-HETE [endoplasmic reticulum] Closed in the default model.

2454. MAR01143
   5-oxo-6-trans-LTB4 [cytosol] ⇌ 5-oxo-6-trans-LTB4 [endoplasmic reticulum]

2455. MAR01189
   5-oxo-(6E)-12-epi-LTB4 [cytosol] ⇌ 5-oxo-(6E)-12-epi-LTB4 [endoplasmic reticulum]

2456. MAR01240
   10,11-dihydro-20-trihydroxy-LTB4 [endoplasmic reticulum] → 10,11-dihydro-20-trihydroxy-LTB4 [cytosol]

2457. MAR01252
   20-CoA-20-oxo-LTB4 [cytosol] → 20-CoA-20-oxo-LTB4 [endoplasmic reticulum] Closed in the default model.

2458. MAR01269
   10,11-dihydro-LTB4-CoA [cytosol] → 10,11-dihydro-LTB4-CoA [endoplasmic reticulum]

2459. MAR01392, EC 1.14.99.1
   2 H+ [cytosol] + prostaglandin G1 [cytosol] → H2O [endoplasmic reticulum] + prostaglandin H1 [cytosol]
   Genes: PTGS2 or PTGS1 Closed in the default model.

2460. MAR01937
   pregnenolone [cytosol] → pregnenolone [endoplasmic reticulum] Closed in the default model.

2461. MAR01998
   cortisol [cytosol] ⇌ cortisol [endoplasmic reticulum]

2462. MAR02039
   estrone [cytosol] ⇌ estrone [endoplasmic reticulum]

2463. MAR02066
   estrone-2,3-quinone [cytosol] ⇌ estrone-2,3-quinone [endoplasmic reticulum]

2464. MAR02081
   estrone-3,4-quinone [cytosol] ⇌ estrone-3,4-quinone [endoplasmic reticulum]

2465. MAR02092
   17beta-estradiol-3,4-quinone [cytosol] ⇌ 17beta-estradiol-3,4-quinone [endoplasmic reticulum]

2466. MAR02103
   17beta-estradiol-2,3-quinone [cytosol] ⇌ 17beta-estradiol-2,3-quinone [endoplasmic reticulum]

2467. MAR02554
   leukotriene B5 [cytosol] ⇌ leukotriene B5 [endoplasmic reticulum]

2468. MAR03953
   6-phospho-D-gluconate [cytosol] → 6-phospho-D-gluconate [endoplasmic reticulum] Closed in the default model.

2469. MAR04846
   AMP [cytosol] + ATP [endoplasmic reticulum] → AMP [endoplasmic reticulum] + ATP [cytosol]
   Evidence: PMID 14598172, 18406340, 9759482 Closed in the default model.

2470. MAR04856
   glucose-6-phosphate [cytosol] ⇌ glucose-6-phosphate [endoplasmic reticulum]
   Genes: GPI or SLC37A4
   Evidence: PMID 11879177, 12062448

2471. MAR04876
   ribose-5-phosphate [cytosol] ⇌ ribose-5-phosphate [endoplasmic reticulum]

2472. MAR04877
   ribulose-5-phosphate [cytosol] ⇌ ribulose-5-phosphate [endoplasmic reticulum]
   Evidence: PMID 16756494

2473. MAR04878
   UDP-glucose [cytosol] → UDP-glucose [endoplasmic reticulum]
   Evidence: PMID 7050120 Closed in the default model.

2474. MAR04883
   H2O [cytosol] → H2O [endoplasmic reticulum]
   Evidence: PMID 3888072, 4684694 Closed in the default model.

2475. MAR04894
   O2 [cytosol] ⇌ O2 [endoplasmic reticulum]

2476. MAR04906
   ADP [endoplasmic reticulum] + ATP [cytosol] → ADP [cytosol] + ATP [endoplasmic reticulum]
   Genes: NME1-NME2 or NME3 or NME4 or NME5 or NME7 or AK9 or NME6 or NME1 or NME2
   Evidence: PMID 1459, 18406340, 8132483, 14598172

2477. MAR04913
   CoA [cytosol] → CoA [endoplasmic reticulum]
   Evidence: PMID 14598172 Closed in the default model.

2478. MAR04917
   CO2 [cytosol] ⇌ CO2 [endoplasmic reticulum]
   Evidence: PMID 3888072, 911815

2479. MAR04941
   CMP [cytosol] → CMP [endoplasmic reticulum]
   Evidence: PMID 7325681 Closed in the default model.

2480. MAR05012
   N-acetyl-D-mannosamine [endoplasmic reticulum] → N-acetyl-D-mannosamine [extracellular] Closed in the default model.

2481. MAR05205
   apoA1 [cytosol] → apoA1 [endoplasmic reticulum]
   Evidence: PMID 12006608

2482. MAR05245
   VLDL [endoplasmic reticulum] → VLDL [extracellular] Closed in the default model.

2483. MAR00006, EC 3.1.1.34, 3.1.1.23
   VLDL → 10385 TAG-VLDL pool + VLDL remnant  (extracellular)
   Genes: MGLL or ABHD12 or SDC1 or HSPG2 or ABHD6 or LPL or GPIHBP1 Closed in the default model.

2484. MAR00007, EC 3.1.1.34
   H2O + TAG-VLDL pool → 1,2-diacylglycerol-VLDL pool + fatty acid-VLDL pool  (extracellular)
   Genes: LPL Closed in the default model.

2485. MAR00008, EC 3.1.1.34
   1,2-diacylglycerol-VLDL pool + H2O → 1-acylglycerol-VLDL pool + fatty acid-VLDL pool  (extracellular)
   Genes: LPL Closed in the default model.

2486. MAR00009
   1-acylglycerol-VLDL pool [extracellular] → 1-acylglycerol-VLDL pool [cytosol]

2487. Triacylglycerol Transport, EC 3.1.6.2
   TAG-VLDL pool [extracellular] → TAG-VLDL pool [cytosol] Closed in the default model.

2488. Export of Triglyceride
   TAG-VLDL pool [cytosol] → TAG-VLDL pool [extracellular] Closed in the default model.

2489. TAG-VLDL pool transport (Cytosol to Endoplasmic reticulum)
   TAG-VLDL pool [cytosol] → TAG-VLDL pool [endoplasmic reticulum] Closed in the default model.

2490. MAR05241
   VLDL remnant [extracellular] → VLDL remnant [lysosome]
   Genes: LDLR

2491. MAR05342
   H+ [cytosol] + Pi [cytosol] → H+ [endoplasmic reticulum] + Pi [endoplasmic reticulum]
   Genes: SLC17A7 or SLC17A3
   Evidence: PMID 8691743 Closed in the default model.

2492. MAR05347
   PPi [cytosol] → PPi [endoplasmic reticulum]
   Evidence: PMID 3031070, 6253473 Closed in the default model.

2493. MAR05354
   CDP-choline [cytosol] ⇌ CDP-choline [endoplasmic reticulum]

2494. MAR06386
   glucose-6-phosphate [cytosol] + Pi [endoplasmic reticulum] → glucose-6-phosphate [endoplasmic reticulum] + Pi [cytosol]
   Genes: SLC37A4
   Evidence: PMID 12811562

2495. MAR06387
   Na+ [cytosol] + Pi [cytosol] → Na+ [endoplasmic reticulum] + Pi [endoplasmic reticulum]
   Evidence: PMID 17466261 Closed in the default model.

2496. MAR06388
   Pi [endoplasmic reticulum] + PPi [cytosol] → Pi [cytosol] + PPi [endoplasmic reticulum]
   Evidence: PMID 8691743 Closed in the default model.

2497. MAR06425
   alpha-tocotrienol [cytosol] → alpha-tocotrienol [endoplasmic reticulum] Closed in the default model.

2498. MAR06430
   13-carboxy-alpha-tocotrienol [endoplasmic reticulum] → 13-carboxy-alpha-tocotrienol [cytosol] Closed in the default model.

2499. MAR06431
   13-carboxy-alpha-tocotrienol [cytosol] → 13-carboxy-alpha-tocotrienol [mitochondria]

2500. MAR06445
   13-carboxy-gamma-tocotrienol [endoplasmic reticulum] → 13-carboxy-gamma-tocotrienol [cytosol] Closed in the default model.

2501. MAR06446
   13-carboxy-gamma-tocotrienol [cytosol] → 13-carboxy-gamma-tocotrienol [mitochondria] Closed in the default model.

2502. MAR06463
   gamma-tocopherol [cytosol] → gamma-tocopherol [endoplasmic reticulum] Closed in the default model.

2503. MAR06468
   13-carboxy-gamma-tocopherol [cytosol] → 13-carboxy-gamma-tocopherol [endoplasmic reticulum] Closed in the default model.

2504. MAR06475
   alpha-tocopherol [cytosol] → alpha-tocopherol [endoplasmic reticulum] Closed in the default model.

2505. MAR06480
   13-carboxy-alpha-tocopherol [endoplasmic reticulum] → 13-carboxy-alpha-tocopherol [cytosol] Closed in the default model.

2506. MAR06481
   13-carboxy-alpha-tocopherol [cytosol] → 13-carboxy-alpha-tocopherol [mitochondria]

2507. MAR07257
   dolichyl-phosphate [endoplasmic reticulum] → dolichyl-phosphate [cytosol]

2508. MAR07262
   dolichol [cytosol] → dolichol [endoplasmic reticulum] Closed in the default model.

2509. MAR07272
   dolichyl-phosphate-D-mannose [cytosol] → dolichyl-phosphate-D-mannose [endoplasmic reticulum]

2510. MAR07273
   G00006 [cytosol] → G00006 [endoplasmic reticulum]

2511. MAR07766
   SAM [cytosol] → SAM [endoplasmic reticulum] Closed in the default model.

2512. MAR07768
   SAH [cytosol] → SAH [endoplasmic reticulum] Closed in the default model.

2513. MAR07772
   NAD+ [endoplasmic reticulum] → NAD+ [cytosol] Closed in the default model.

2514. MAR07776
   NADH [cytosol] → NADH [endoplasmic reticulum] Closed in the default model.

2515. MAR07778
   NADP+ [endoplasmic reticulum] → NADP+ [cytosol] Closed in the default model.

2516. MAR07780
   NADPH [cytosol] → NADPH [endoplasmic reticulum] Closed in the default model.

2517. MAR07789
   FADH2 [cytosol] → FADH2 [endoplasmic reticulum]

2518. MAR07791
   FAD [endoplasmic reticulum] → FAD [cytosol]

2519. MAR07929
   11-deoxycortisol [cytosol] → 11-deoxycortisol [endoplasmic reticulum] Closed in the default model.

2520. MAR07933
   11-deoxycorticosterone [cytosol] → 11-deoxycorticosterone [endoplasmic reticulum] Closed in the default model.

2521. MAR07947
   pregnenolone sulfate [cytosol] → pregnenolone sulfate [endoplasmic reticulum] Closed in the default model.

2522. MAR07953
   dehydroepiandrosterone [cytosol] → dehydroepiandrosterone [endoplasmic reticulum] Closed in the default model.

2523. MAR07956
   testosterone [cytosol] ⇌ testosterone [endoplasmic reticulum]

2524. MAR07960
   6beta-hydroxytestosterone [cytosol] → 6beta-hydroxytestosterone [endoplasmic reticulum] Closed in the default model.

2525. MAR07963
   estrone-glucuronide [cytosol] → estrone-glucuronide [endoplasmic reticulum] Closed in the default model.

2526. MAR07966
   androsterone-glucuronide [cytosol] ⇌ androsterone-glucuronide [endoplasmic reticulum]

2527. MAR07969
   estradiol-17beta [cytosol] → estradiol-17beta [endoplasmic reticulum] Closed in the default model.

2528. MAR07981
   etiocholan-3alpha-ol-17-one 3-glucuronide [cytosol] ⇌ etiocholan-3alpha-ol-17-one 3-glucuronide [endoplasmic reticulum]

2529. MAR07983
   estriol [cytosol] ⇌ estriol [endoplasmic reticulum]

2530. MAR07985
   16-glucuronide-estriol [cytosol] ⇌ 16-glucuronide-estriol [endoplasmic reticulum]

2531. MAR07988
   5-alpha-dihydrotestosterone [cytosol] ⇌ 5-alpha-dihydrotestosterone [endoplasmic reticulum]

2532. MAR07989
   5alpha-dihydrotestosterone-glucuronide [cytosol] ⇌ 5alpha-dihydrotestosterone-glucuronide [endoplasmic reticulum]

2533. MAR08030
   N6,N6,N6-trimethyl-L-lysine [endoplasmic reticulum] → N6,N6,N6-trimethyl-L-lysine [cytosol]

2534. Transport of N6, N6, N6-Trimethyl-L-Lysine, Diffusion
   N6,N6,N6-trimethyl-L-lysine [cytosol] ⇌ N6,N6,N6-trimethyl-L-lysine [extracellular]

2535. MAR08058
   ebastine [cytosol] → ebastine [endoplasmic reticulum] Closed in the default model.

2536. MAR08060
   hydroxylated-ebastine [cytosol] → hydroxylated-ebastine [endoplasmic reticulum] Closed in the default model.

2537. MAR08234
   sphingosine-1-phosphate [cytosol] ⇌ sphingosine-1-phosphate [endoplasmic reticulum]

2538. MAR08236
   sphingosine [cytosol] ⇌ sphingosine [endoplasmic reticulum]

2539. MAR08239
   sphinganine-1-phosphate [cytosol] ⇌ sphinganine-1-phosphate [endoplasmic reticulum]

2540. MAR08347
   L-gulono-1,4-lactone [cytosol] → L-gulono-1,4-lactone [endoplasmic reticulum] Closed in the default model.

2541. MAR08350
   D-glucurono-6,3-lactone [cytosol] → D-glucurono-6,3-lactone [endoplasmic reticulum] Closed in the default model.

2542. MAR08351
   L-gulonate [endoplasmic reticulum] → L-gulonate [cytosol]

2543. MAR08358
   acetaldehyde [cytosol] ⇌ acetaldehyde [endoplasmic reticulum]

2544. MAR08382
   glucosaminyl-acylphosphatidylinositol [cytosol] → glucosaminyl-acylphosphatidylinositol [endoplasmic reticulum]

2545. MAR08594
   androsterone [cytosol] ⇌ androsterone [endoplasmic reticulum]

2546. MAR08715
   retinoyl-glucuronide [endoplasmic reticulum] → retinoyl-glucuronide [cytosol]

2547. MAR08714
   retinoyl-glucuronide [cytosol] → retinoyl-glucuronide [extracellular]

2548. MAR08716
   13-cis-retinoate [cytosol] → 13-cis-retinoate [endoplasmic reticulum]

2549. MAR08719
   13-cis-retinoyl-glucuronide [endoplasmic reticulum] → 13-cis-retinoyl-glucuronide [cytosol] Closed in the default model.

2550. MAR08718
   13-cis-retinoyl-glucuronide [cytosol] → 13-cis-retinoyl-glucuronide [extracellular]

2551. MAR08851
   testosterone glucuronide [cytosol] ⇌ testosterone glucuronide [endoplasmic reticulum]

2552. MAR08855
   thromboxane A2 [cytosol] → thromboxane A2 [endoplasmic reticulum] Closed in the default model.

2553. MAR08906
   4-hydroxy-17beta-estradiol [cytosol] → 4-hydroxy-17beta-estradiol [endoplasmic reticulum] Closed in the default model.

2554. MAR08919
   mannose [endoplasmic reticulum] → mannose [cytosol]

2555. MAR09625
   1,2-diacylglycerol-LD-PE pool [endoplasmic reticulum] → 1,2-diacylglycerol-LD-PE pool [cytosol]

2556. MAR09626
   sulfate [endoplasmic reticulum] → sulfate [cytosol] Closed in the default model.

2557. MAR09627
   LacCer pool [endoplasmic reticulum] ⇌ LacCer pool [cytosol]

2558. MAR09640
   LacCer pool [cytosol] ⇌ LacCer pool [extracellular]

2559. MAR08202
   LacCer pool [cytosol] ⇌ LacCer pool [lysosome]

2560. MAR08145
   LacCer pool [cytosol] ⇌ LacCer pool [Golgi apparatus]

2561. MAR09628
   GSSG [endoplasmic reticulum] ⇌ GSSG [cytosol]

2562. Oxidized Glutathione Irreversible Active Transport (Rbc)
   ATP [cytosol] + GSSG [cytosol] + H2O [cytosol] → ADP [cytosol] + GSSG [extracellular] + H+ [cytosol] + Pi [cytosol]
   Evidence: PMID 21749716

2563. MAR09629
   gpi_sig [endoplasmic reticulum] ⇌ gpi_sig [cytosol]

2564. MAR09635
   gpi_sig [cytosol] ⇌ gpi_sig [extracellular]

2565. MAR09630
   m3gacpail_prot heparan sulfate [endoplasmic reticulum] ⇌ m3gacpail_prot heparan sulfate [cytosol]

2566. MAR09658
   m3gacpail_prot heparan sulfate [cytosol] ⇌ m3gacpail_prot heparan sulfate [extracellular]

2567. MAR09631
   mem2emgacpail_prot heparan sulfate [endoplasmic reticulum] ⇌ mem2emgacpail_prot heparan sulfate [cytosol]

2568. MAR09663
   mem2emgacpail_prot heparan sulfate [cytosol] ⇌ mem2emgacpail_prot heparan sulfate [extracellular]

2569. MAR09632
   dem2emgacpail_prot heparan sulfate [endoplasmic reticulum] ⇌ dem2emgacpail_prot heparan sulfate [cytosol]

2570. MAR09654
   dem2emgacpail_prot heparan sulfate [cytosol] ⇌ dem2emgacpail_prot heparan sulfate [extracellular]

2571. MAR09633
   dgpi_prot heparan sulfate [endoplasmic reticulum] ⇌ dgpi_prot heparan sulfate [cytosol]

2572. MAR09653
   dgpi_prot heparan sulfate [cytosol] ⇌ dgpi_prot heparan sulfate [extracellular]

2573. MAR09634
   ethanolamine-phosphate [endoplasmic reticulum] ⇌ ethanolamine-phosphate [cytosol]

2574. Transport of Ethanolamine Phosphate
   ethanolamine-phosphate [extracellular] ⇌ ethanolamine-phosphate [cytosol]

2575. MAR09716
   deoxycholoyl-CoA [endoplasmic reticulum] → deoxycholoyl-CoA [cytosol] Closed in the default model.

2576. MAR09724
   phosphatidate-LD-PC pool [endoplasmic reticulum] → phosphatidate-LD-PC pool [cytosol] Closed in the default model.

2577. MAR09732
   glycophosphatidylinositol-(GPI)-anchored-protein-precursor [endoplasmic reticulum] ⇌ glycophosphatidylinositol-(GPI)-anchored-protein-precursor [cytosol]

2578. MAR09731
   glycophosphatidylinositol-(GPI)-anchored-protein-precursor [cytosol] ⇌ glycophosphatidylinositol-(GPI)-anchored-protein-precursor [extracellular]

2579. 10-Formyltetrahydrofolate Mitochondrial Transport via Diffusion
   10-formyl-THF [cytosol] ⇌ 10-formyl-THF [mitochondria]
   Evidence: PMID 11375437

2580. 5-Hydroxy-L-Tryptophan Secretion via Secretory Vesicle (ATP Driven), EC 1.13.11.52
   5-hydroxy-L-tryptophan [cytosol] + ATP [cytosol] + H2O [cytosol] → 5-hydroxy-L-tryptophan [extracellular] + ADP [cytosol] + H+ [cytosol] + Pi [cytosol]
   Genes: SLC18A1 or SLC18A2
   Evidence: PMID 12827358, 15383652 Closed in the default model.

2581. Cholesterol Precursor Intracellular Transport
   provitamin D3 [endoplasmic reticulum] ⇌ provitamin D3 [cytosol]

2582. Transport of Cholesta-5, 7-Dien-3Beta-Ol, Active Transport, EC 3.1.1.4
   ATP [cytosol] + H2O [cytosol] + provitamin D3 [cytosol] → ADP [cytosol] + H+ [cytosol] + Pi [cytosol] + provitamin D3 [extracellular] Closed in the default model.

2583. Transport of Cholesta-5, 7-Dien-3Beta-Ol, Diffusion, EC 3.1.1.4
   provitamin D3 [cytosol] ⇌ provitamin D3 [extracellular]

2584. Acetyl Coenzyme A Transport
   acetyl-CoA [cytosol] ⇌ acetyl-CoA [endoplasmic reticulum]
   Genes: SLC33A1

2585. Fatty Acid Intracellular Transport
   (7Z,10Z,13Z,16Z)-docosatetraenoyl-CoA [cytosol] ⇌ (7Z,10Z,13Z,16Z)-docosatetraenoyl-CoA [peroxisome]

2586. Adrenaline Secretion via Secretory Vesicle (ATP Driven)
   adrenaline [cytosol] + ATP [cytosol] + H2O [cytosol] → ADP [cytosol] + adrenaline [extracellular] + H+ [cytosol] + Pi [cytosol]
   Genes: SLC18A1 or SLC18A2
   Evidence: PMID 12827358, 15383652 Closed in the default model.

2587. V-Type ATPase, H+ Transporting, Lysosomal, EC 3.6.3.14
   ATP [cytosol] + H2O [cytosol] → ADP [cytosol] + H+ [lysosome] + Pi [cytosol]
   Genes: ((ATP6V0A4 and ATP6V0E1 and ATP6V0B and ATP6V0D2 and ATP6V0C) or (ATP6V0E1 and ATP6V0B and ATP6V0D2 and ATP6V0A2 and ATP6V0C) or (ATP6V0A4 and ATP6V0E1 and ATP6V0B and ATP6V0D1 and ATP6V0C) or (ATP6V0A1 and ATP6V0E1 and ATP6V0B and ATP6V0D2 and ATP6V0C) or (ATP6V0A1 and ATP6V0E1 and ATP6V0B and ATP6V0D1 and ATP6V0C) or (TCIRG1 and ATP6V0E1 and ATP6V0B and ATP6V0D1 and ATP6V0C) or (ATP6V0E1 and ATP6V0B and ATP6V0D1 and ATP6V0A2 and ATP6V0C) or (TCIRG1 and ATP6V0E1 and ATP6V0B and ATP6V0D2 and ATP6V0C)) and ((ATP6V1H and ATP6V1D and ATP6V1A and ATP6V1F and ATP6V1G1 and ATP6V1B2 and ATP6V1C1 and ATP6V1E2) or (ATP6V1H and ATP6V1D and ATP6V1A and ATP6V1B1 and ATP6V1F and ATP6V1G1 and ATP6V1C1 and ATP6V1E2) or (ATP6V1H and ATP6V1D and ATP6V1A and ATP6V1F and ATP6V1G1 and ATP6V1C2 and ATP6V1B2 and ATP6V1E2) or (ATP6V1H and ATP6V1D and ATP6V1A and ATP6V1F and ATP6V1E1 and ATP6V1G1 and ATP6V1B2 and ATP6V1C1) or (ATP6V1H and ATP6V1D and ATP6V1A and ATP6V1B1 and ATP6V1F and ATP6V1E1 and ATP6V1G1 and ATP6V1C1) or (ATP6V1H and ATP6V1D and ATP6V1A and ATP6V1F and ATP6V1B2 and ATP6V1C1 and ATP6V1G2 and ATP6V1E2) or (ATP6V1H and ATP6V1D and ATP6V1A and ATP6V1F and ATP6V1C2 and ATP6V1B2 and ATP6V1G2 and ATP6V1E2) or (ATP6V1H and ATP6V1D and ATP6V1A and ATP6V1F and ATP6V1E1 and ATP6V1B2 and ATP6V1C1 and ATP6V1G2) or (ATP6V1H and ATP6V1D and ATP6V1A and ATP6V1B1 and ATP6V1F and ATP6V1E1 and ATP6V1G3 and ATP6V1C1) or (ATP6V1H and ATP6V1D and ATP6V1A and ATP6V1F and ATP6V1C2 and ATP6V1B2 and ATP6V1G3 and ATP6V1E2) or (ATP6V1H and ATP6V1D and ATP6V1A and ATP6V1B1 and ATP6V1F and ATP6V1E1 and ATP6V1C2 and ATP6V1G2) or (ATP6V1H and ATP6V1D and ATP6V1A and ATP6V1B1 and ATP6V1F and ATP6V1C2 and ATP6V1G2 and ATP6V1E2) or (ATP6V1H and ATP6V1D and ATP6V1A and ATP6V1B1 and ATP6V1F and ATP6V1E1 and ATP6V1C1 and ATP6V1G2) or (ATP6V1H and ATP6V1D and ATP6V1A and ATP6V1F and ATP6V1B2 and ATP6V1G3 and ATP6V1C1 and ATP6V1E2) or (ATP6V1H and ATP6V1D and ATP6V1A and ATP6V1F and ATP6V1E1 and ATP6V1B2 and ATP6V1G3 and ATP6V1C1) or (ATP6V1H and ATP6V1D and ATP6V1A and ATP6V1B1 and ATP6V1F and ATP6V1C1 and ATP6V1G2 and ATP6V1E2) or (ATP6V1H and ATP6V1D and ATP6V1A and ATP6V1B1 and ATP6V1F and ATP6V1G3 and ATP6V1C1 and ATP6V1E2) or (ATP6V1H and ATP6V1D and ATP6V1A and ATP6V1F and ATP6V1E1 and ATP6V1C2 and ATP6V1B2 and ATP6V1G3) or (ATP6V1H and ATP6V1D and ATP6V1A and ATP6V1F and ATP6V1E1 and ATP6V1C2 and ATP6V1B2 and ATP6V1G2) or (ATP6V1H and ATP6V1D and ATP6V1A and ATP6V1B1 and ATP6V1F and ATP6V1E1 and ATP6V1C2 and ATP6V1G3) or (ATP6V1H and ATP6V1D and ATP6V1A and ATP6V1B1 and ATP6V1F and ATP6V1C2 and ATP6V1G3 and ATP6V1E2) or (ATP6V1H and ATP6V1D and ATP6V1A and ATP6V1B1 and ATP6V1F and ATP6V1G1 and ATP6V1C2 and ATP6V1E2) or (ATP6V1H and ATP6V1D and ATP6V1A and ATP6V1B1 and ATP6V1F and ATP6V1E1 and ATP6V1G1 and ATP6V1C2) or (ATP6V1H and ATP6V1D and ATP6V1A and ATP6V1F and ATP6V1E1 and ATP6V1G1 and ATP6V1C2 and ATP6V1B2))
   Evidence: PMID 10224039, 12628346

2588. Benzoate Transport (Diffusion), EC 3.5.1.6
   benzoate [extracellular] ⇌ benzoate [cytosol]

2589. Benzene Transporter, Endoplasmic Reticulum
   benzoate [cytosol] ⇌ benzoate [endoplasmic reticulum]

2590. Intracellular Transport of Benzoate
   benzoate [cytosol] → benzoate [mitochondria] Closed in the default model.

2591. Intracellular Transport, EC 1.1.1.197
   CDP-diacylglycerol-LD-PI pool [cytosol] → CDP-diacylglycerol-LD-PI pool [mitochondria] Closed in the default model.

2592. Fatty Acid Intracellular Transport
   (7Z,10Z,13Z,16Z,19Z)-docosapentaenoyl-CoA [cytosol] ⇌ (7Z,10Z,13Z,16Z,19Z)-docosapentaenoyl-CoA [peroxisome]

2593. Crmp Hs Transport, EC 2.7.7.15
   ceramide-1P pool [cytosol] → ceramide-1P pool [extracellular]
   Evidence: PMID 15585321 Closed in the default model.

2594. Carnitine Transport Peroxisome to Mitochondria
   4,8-dimethylnonanoylcarnitine [peroxisome] → 4,8-dimethylnonanoylcarnitine [mitochondria]
   Evidence: PMID 12814641, 15464416 Closed in the default model.

2595. Bile Acid Intracellular Transport, EC 1.14.19.1
   glycochenodeoxycholate [peroxisome] ⇌ glycochenodeoxycholate [cytosol]

2596. MAR01859
   glycochenodeoxycholate [cytosol] + lepidimoide [cytosol] → glycochenodeoxycholate [extracellular] + lepidimoide [extracellular] Closed in the default model.

2597. Bile Acid Intracellular Transport, EC 1.14.19.1
   glycochenodeoxycholate [extracellular] ⇌ glycochenodeoxycholate [cytosol]

2598. Dihydrofolate Reversible Mitochondrial Transport, EC 2.8.2.2
   dihydrofolate [cytosol] → dihydrofolate [mitochondria]
   Evidence: PMID 11375437 Closed in the default model.

2599. Lipid, Flip-Flop Intracellular Transport, EC 6.3.2.17
   farnesyl-PP [peroxisome] → farnesyl-PP [cytosol]
   Evidence: PMID 12840657 Closed in the default model.

2600. Transport of Farnesyl Diphosphate into the Endoplasmic Reticulum
   farnesyl-PP [cytosol] ⇌ farnesyl-PP [endoplasmic reticulum]

2601. Lipid, Flip-Flop Intracellular Transport, EC 6.3.2.17
   farnesyl-PP [peroxisome] ⇌ farnesyl-PP [endoplasmic reticulum]
   Evidence: PMID 12121718, 12840657, 14713247

2602. Blood Group Intracellular Transport
   Ley Glycolipid [extracellular] → Ley Glycolipid [cytosol] Closed in the default model.

2603. Blood Group Intracellular Transport
   Ley Glycolipid [Golgi apparatus] → Ley Glycolipid [cytosol] Closed in the default model.

2604. Blood Group Intracellular Transport
   Leb Glycolipid [extracellular] → Leb Glycolipid [cytosol] Closed in the default model.

2605. Blood Group Intracellular Transport, EC 3.2.1.51
   Leb Glycolipid [Golgi apparatus] → Leb Glycolipid [cytosol] Closed in the default model.

2606. Transport of Galactosyl Glucosyl Ceramide, EC 3.2.1.23
   Galactosyl Glucosyl Ceramide [cytosol] ⇌ Galactosyl Glucosyl Ceramide [Golgi apparatus]

Subsystem: Transport reactions